De Novo Triacylglycerol Biosynthesis TG(20:0/a-13:0/12:0) (SMP0033926, PW034828)

Organism: Homo sapiens
Category: Metabolite Pathway / Metabolic

Summary
A triglyceride (TG, triacylglycerol, TAG, or triacylglyceride) is an ester derived from glycerol and three fatty acids. Triglycerides are the main constituents of body fat in humans and other animals, as well as vegetable fat. They are also present in the blood to enable the bidirectional transference of adipose fat and blood glucose from the liver, and are a major component of human skin oils. (Wikipedia) De novo biosynthesis of triglycerides is also known as the phosphatidic acid pathway, and it is mainly associated with the liver and adipose tissue. All membrane-localized enzymes are coloured dark green in the image. First, dihydroxyacetone phosphate (or glycerone phosphate) from glycolysis is used by the cytosolic enzyme glycerol-3-phosphate dehydrogenase [NAD(+)] to synthesize sn-glycerol 3-phosphate. Second, the mitochondrial outer membrane enzyme glycerol-3-phosphate acyltransferase esterifies an acyl-group to the sn-1 position of sn-glycerol 3-phosphate to form 1-acyl-sn-glycerol 3-phosphate (lysophosphatidic acid or LPA). The next three steps are localized to the endoplasmic reticulum membrane. The enzyme 1-acyl-sn-glycerol-3-phosphate acyltransferase converts LPA into phosphatidic acid (1,2-diacyl-sn-glycerol 3-phosphate) by esterifying an acyl-group to the sn-2 position of the glycerol backbone. Next, magnesium-dependent phosphatidate phosphatase catalyzes the conversion of phosphatidic acid into diacylglycerol. Last, the enzyme diacylglycerol O-acyltransferase synthesizes triacylglycerol from diacylglycerol and a fatty acyl-CoA.

Proteins
Glycerol-3-phosphate acyltransferase 1, mitochondrial (GPAM, Q9HCL2); Glycerol-3-phosphate dehydrogenase [NAD(+)], cytoplasmic (GPD1, P21695); 1-acyl-sn-glycerol-3-phosphate acyltransferase alpha (AGPAT1, Q99943); Diacylglycerol O-acyltransferase 1 (DGAT1, O75907); Phosphatidate phosphatase LPIN1 (LPIN1, Q14693)

Metabolites
Anteisotridecanoyl-CoA; Coenzyme A; DG(20:0/a-13:0/0:0); Dihydroxyacetone phosphate; Eicosanoyl-CoA; Glycerol 3-phosphate; Hydrogen Ion; LPA(20:0/0:0); Lauroyl-CoA; NAD; NADH; PA(20:0/a-13:0); Phosphate; TG(20:0/a-13:0/12:0); Water

Steps
1. NADH + Dihydroxyacetone phosphate + Hydrogen Ion => NAD + Glycerol 3-phosphate; catalysed by Glycerol-3-phosphate dehydrogenase [NAD(+)], cytoplasmic (GPD1)
2. Eicosanoyl-CoA + Glycerol 3-phosphate => Coenzyme A + LPA(20:0/0:0); catalysed by Glycerol-3-phosphate acyltransferase 1, mitochondrial (GPAM)
3. Anteisotridecanoyl-CoA + LPA(20:0/0:0) => Coenzyme A + PA(20:0/a-13:0); catalysed by 1-acyl-sn-glycerol-3-phosphate acyltransferase alpha (AGPAT1)
4. PA(20:0/a-13:0) + Water => Phosphate + DG(20:0/a-13:0/0:0); catalysed by Phosphatidate phosphatase LPIN1 (LPIN1)
5. Lauroyl-CoA + DG(20:0/a-13:0/0:0) => TG(20:0/a-13:0/12:0) + Coenzyme A; catalysed by Diacylglycerol O-acyltransferase 1 (DGAT1)

Linked pathways
Glycolysis via Dihydroxyacetone phosphate

References
PMID 18238778, PMID 21873652, PMID 16214399, PMID 8944226, PMID 24549054, PMID 7772607, PMID 14702039, PMID 17974005